AGORA2 Enterococcus faecalis CH136: Ubiquinone and other terpenoid-quinone biosynthesis
Organism: Enterococcus faecalis CH136
24 reactions and 9 genes.

reaction | equation | compartment | EC | gene rule | PMID
Chorismate pyruvate lyase | chorismate -> 4-hydroxybenzoate + Pyruvate | cytosol | 4.1.3.40 | - | -
Hydroxybenzoate octaprenyltransferase | 4-hydroxybenzoate + all-trans-Octaprenyl diphosphate -> 3-Octaprenyl-4-hydroxybenzoate + Diphosphate | cytosol | 2.5.1.39 | - | -
Octaprenyl-hydroxybenzoate decarboxylase | 3-Octaprenyl-4-hydroxybenzoate + proton -> 2-Octaprenylphenol + Carbon dioxide | cytosol | 4.1.1.- | - | -
2-Octaprenylphenol hydroxylase (anaerobic) | 2-Octaprenylphenol + 2 ATP + 3 Water + Nicotinamide adenine dinucleotide -> 2-Octaprenyl-6-hydroxyphenol + 2 ADP + 3 proton + Nicotinamide adenine dinucleotide - reduced + 2 hydrogenphosphate | cytosol | - | - | -
2-octaprenyl-6-hydroxyphenol methylase | 2-Octaprenyl-6-hydroxyphenol + S-Adenosyl-L-methionine -> 2-Octaprenyl-6-methoxyphenol + S-Adenosyl-L-homocysteine + proton | cytosol | 2.1.1.222, 2.1.1.64 | - | -
2-octaprenyl-6-methoxyphenol hydroxylase (anaerobic) | 2-Octaprenyl-6-methoxyphenol + 2 ATP + 3 Water + Nicotinamide adenine dinucleotide -> 2-Octaprenyl-6-methoxy-1,4-benzoquinol + 2 ADP + 3 proton + Nicotinamide adenine dinucleotide - reduced + 2 hydrogenphosphate | cytosol | 1.14.13.- | - | -
2-Octaprenyl-6-methoxy-benzoquinol methylase | 2-Octaprenyl-6-methoxy-1,4-benzoquinol + S-Adenosyl-L-methionine -> 2-Octaprenyl-3-methyl-6-methoxy- 1,4-benzoquinol + S-Adenosyl-L-homocysteine + proton | cytosol | 2.1.1.201 | - | -
2-Octaprenyl-3-methyl-6-methoxy-1,4-benzoquinol hydroxylase (anaerobic) | 2-Octaprenyl-3-methyl-6-methoxy- 1,4-benzoquinol + 2 ATP + 3 Water + Nicotinamide adenine dinucleotide -> 2-Octaprenyl-3-methyl-5-hydroxy-6-methoxy-1,4-benzoquinol + 2 ADP + 3 proton + Nicotinamide adenine dinucleotide - reduced + 2 hydrogenphosphate | cytosol | 1.14.13.- | - | -
3-Dimethylubiquinonol 3-methyltransferase | 2-Octaprenyl-3-methyl-5-hydroxy-6-methoxy-1,4-benzoquinol + S-Adenosyl-L-methionine -> S-Adenosyl-L-homocysteine + proton + Ubiquinol-8 | cytosol | 2.1.1.64 | - | -
S-adenosylmethione,2-demthylmenaquinone methyltransferase (menaquinone 7) | S-Adenosyl-L-homocysteine + Menaquinol 7 + Nicotinamide adenine dinucleotide phosphate -> 2-Demethylmenaquinone 7 + S-Adenosyl-L-methionine + Nicotinamide adenine dinucleotide phosphate - reduced | cytosol | - | - | -
1,4-dihydroxy-2-naphthoate polyprenyltransferase | 2-Demethylmenaquinone 7 + Carbon dioxide + Nicotinamide adenine dinucleotide - reduced + Diphosphate -> 1,4-Dihydroxy-2-naphthoate + all-trans-Heptaprenyl diphosphate + Nicotinamide adenine dinucleotide | cytosol | 2.5.1.74 | - | -
1,4-dihydroxy-2-naphthoate octaprenyltransferase | 1,4-Dihydroxy-2-naphthoate + all-trans-Octaprenyl diphosphate -> 2-Demethylmenaquinone 8 + Carbon dioxide + proton + Diphosphate | cytosol | - | 1158661.3.1892.peg or 1158661.3.3015.peg | -
S-adenosylmethione:2-demthylmenaquinone methyltransferase (menaquinone 8) | 2-Demethylmenaquinone 8 + S-Adenosyl-L-methionine <-> S-Adenosyl-L-homocysteine + proton + Menaquinone 8 | cytosol | - | - | -
1,4-dihydroxy-2-naphthoate octaprenyltransferase | 1,4-Dihydroxy-2-naphthoate + proton + all-trans-Octaprenyl diphosphate -> 2-Demethylmenaquinol 8 + Carbon dioxide + Diphosphate | cytosol | 2.5.1.74 | - | -
S-adenosylmethione:2-demthylmenaquinole methyltransferase (menaquinone 8) | 2-Demethylmenaquinol 8 + S-Adenosyl-L-methionine -> S-Adenosyl-L-homocysteine + proton + Menaquinol 8 | cytosol | 2.1.1.163 | - | -
2 succinyl 6 hydroxy 2 4 cyclohexadiene 1 carboxylate synthase | 2-Oxoglutarate + proton + Isochorismate <-> 2-Succinyl-6-hydroxy-2,4-cyclohexadiene-1-carboxylate + Carbon dioxide + Pyruvate | cytosol | 4.2.99.20, 2.2.1.9 | - | -
O-succinylbenzoate-CoA synthase | 2-Succinyl-6-hydroxy-2,4-cyclohexadiene-1-carboxylate -> Water + o-Succinylbenzoate | cytosol | 4.2.1.- | 1158661.3.475.peg | -
o-succinylbenzoate-CoA ligase | ATP + Coenzyme A + o-Succinylbenzoate -> AMP + Diphosphate + O-Succinylbenzoyl-CoA | cytosol | 6.2.1.26 | 1158661.3.471.peg | -
1,4-dihydroxy-2-naphthoyl-CoA synthase | proton + O-Succinylbenzoyl-CoA -> 1,4-Dihydroxy-2-naphthoyl-CoA + Water | cytosol | - | UME_RS06790 | -
1,4-dihydroxy-2-naphthoyl-CoA hydrolase | 1,4-Dihydroxy-2-naphthoyl-CoA + Water -> Coenzyme A + 1,4-Dihydroxy-2-naphthoate + proton | cytosol | - | - | -
naphthoate synthase | O-Succinylbenzoyl-CoA -> Coenzyme A + 1,4-Dihydroxy-2-naphthoate | cytosol | 4.1.3.36 | 1158661.3.470.peg | -
isochorismate synthase | chorismate <-> Isochorismate | cytosol | 5.4.99.6 | 1158661.3.472.peg | -
2-succinyl-5-enolpyruvyl-6-hydroxy-3-cyclohexene-1-carboxylic-acid synthase | 2-Oxoglutarate + proton + Isochorismate -> 2-Succinyl-5-enolpyruvyl-6-hydroxy-3-cyclohexene-1-carboxylate + Carbon dioxide | cytosol | 2.2.1.9 | 1158661.3.473.peg | -
2-succinyl-6-hydroxy-2,4-cyclohexadiene-1-carboxylate synthase | 2-Succinyl-5-enolpyruvyl-6-hydroxy-3-cyclohexene-1-carboxylate -> 2-Succinyl-6-hydroxy-2,4-cyclohexadiene-1-carboxylate + Pyruvate | cytosol | 4.2.99.20 | 1158661.3.474.peg | -

Genes: 1158661.3.1892.peg, 1158661.3.3015.peg, UME_RS06790, 1158661.3.472.peg, 1158661.3.470.peg, 1158661.3.473.peg, 1158661.3.474.peg, 1158661.3.471.peg, 1158661.3.475.peg